Pathway: O-Antigen repeat unit biosynthesis - Aggregatibacter actinomycetemcomitans NUM4039
KEGG pathway aacn00542
Organism: Aggregatibacter actinomycetemcomitans NUM4039 (Prokaryotes > Bacteria > other Gammaproteobacteria > Aggregatibacter)
Genes are placed on KEGG's reference pathway by orthology. The organism may not use every step.
Class: Metabolism > Glycan biosynthesis and metabolism

## Genes
  AANUM_1509: undecaprenyl-phosphate alpha-N-acetylglucosaminyl 1-phosphatetransferase [K02851; EC 2.7.8.33, 2.7.8.35]
